Steroid metabolism in Escherichia coli KTE16
Subsystem of AGORA2 Escherichia coli KTE16, a genome-scale metabolic model of Escherichia coli KTE16, version 2.01. It holds 3 reactions and 5 genes.

reaction | equation | compartment | EC | gene rule | PMID
CE5166OR: 3alpha,7alpha,24-trihydroxy-5beta-cholestanoyl-CoA oxidoreductase (NAD) | 25(S)-trihydroxycoprostanoyl-CoA + NAD+ ⇌ 3a,7a-Dihydroxy-5b-24-oxocholestanoyl-CoA + H+ + NADH | cytosol | - | WCY_RS00030 or WCY_RS08720 | -
DOCTNKI: 11-Deoxycorticosterone ketol-isomerase | 11-deoxycorticosterone ⇌ 20-Hydroxy-3-oxopregn-4-en-21-al | cytosol | - | WCY_RS06200 or WP_001520113.1 | -
STS1: Steryl-Sulfatase | 3beta-hydroxyandrost-5-en-17-one 3-sulfate(1-) + H2O → 3beta-hydroxyandrost-5-en-17-one + H+ + sulfate | cytosol | 3.1.6.2 | WCY_RS00910 | -